bin31_IDBA_re-assembly_contigs.fa_assembly.RAST.mdl (vicru93/Community-scale-metabolic-modelling-in-AD): Cysteine and methionine metabolism
Organism: an organism or community that the file does not name
15 reactions and 18 genes.
The model file names no subsystems; reactions are grouped by the subsystem or pathway that their identifiers have in BiGG, VMH, KEGG or MetaCyc, so a group may be only a fragment of its pathway.

- H2S + O-Succinyl-L-homoserine => Succinate + Homocysteine in the cytosol. O4-succinyl-L-homoserine:hydrogen sulfide S-(3-amino-3-carboxypropyl)transferase (EC 2.5.1.48, 2.5.1.-), encoded by bin31_IDBA_re-assembly_contigs.fa_assembly.RAST.CDS.1531 and bin31_IDBA_re-assembly_contigs.fa_assembly.RAST.CDS.1859. Rhea 27829; KEGG R01288; MetaNetX MNXR138828, MNXR104382.
- Homocysteine + 5-Methyltetrahydropteroyltri-L-glutamate <=> L-Methionine + Tetrahydropteroyltri-L-glutamate in the cytosol. 5-Methyltetrahydropteroyltri-L-glutamate:L-homocysteine S-methyltransferase (EC 2.1.1.14), encoded by bin31_IDBA_re-assembly_contigs.fa_assembly.RAST.CDS.1112_mRNA and bin31_IDBA_re-assembly_contigs.fa_assembly.RAST.CDS.1971_mRNA and bin31_IDBA_re-assembly_contigs.fa_assembly.RAST.CDS.1971 and bin31_IDBA_re-assembly_contigs.fa_assembly.RAST.CDS.1112. Rhea 21199; KEGG R04405; MetaNetX MNXR138611, MNXR101555.
- H2O + ATP + L-Methionine => Phosphate + PPi + S-Adenosyl-L-methionine + H+ in the cytosol. ATP:L-methionine S-adenosyltransferase (EC 2.5.1.6), encoded by bin31_IDBA_re-assembly_contigs.fa_assembly.RAST.CDS.1421_mRNA and bin31_IDBA_re-assembly_contigs.fa_assembly.RAST.CDS.1421. Rhea 21083, 21081; KEGG R00177; MetaNetX MNXR101407.
- S-Adenosyl-L-methionine + H+ => CO2 + S-Adenosylmethioninamine in the cytosol. S-adenosyl-L-methionine carboxy-lyase [(5-deoxy-5-adenosyl)(3-aminopropyl)methylsulfonium-forming] (EC 4.1.1.50), no gene assigned. Rhea 15984, 15982; KEGG R00178; MetaNetX MNXR95455.
- Putrescine + S-Adenosylmethioninamine => H+ + 5-Methylthioadenosine + Spermidine in the cytosol. S-Adenosylmethioninamine:putrescine 3-aminopropyltransferase (EC 2.5.1.16), encoded by bin31_IDBA_re-assembly_contigs.fa_assembly.RAST.CDS.36 and bin31_IDBA_re-assembly_contigs.fa_assembly.RAST.CDS.36_mRNA. Rhea 12724; KEGG R01920; MetaNetX MNXR95860.
- H2O + 5-Methylthioadenosine => 5-Methylthio-D-ribose + Adenine in the cytosol. Methylthioadenosine methylthioribohydrolase (EC 3.2.2.9, 3.2.2.16), no gene assigned. Rhea 13618, 13620; KEGG R01401; MetaNetX MNXR138642, MNXR101744.
- H2O + L-Methionine + trdox <=> L-Methionine S-oxide + trdrd in the cytosol. L-methionine:oxidized-thioredoxin S-oxidoreductase (EC 1.8.4.14, 1.8.4.13), encoded by bin31_IDBA_re-assembly_contigs.fa_assembly.RAST.CDS.129_mRNA and bin31_IDBA_re-assembly_contigs.fa_assembly.RAST.CDS.979_mRNA and bin31_IDBA_re-assembly_contigs.fa_assembly.RAST.CDS.129 and bin31_IDBA_re-assembly_contigs.fa_assembly.RAST.CDS.979. KEGG R02025; MetaNetX MNXR101484.
- H2S2O3 + O-Acetyl-L-homoserine + trdrd => Acetate + H+ + Sulfite + Homocysteine + trdox in the cytosol. O-acetyl-L-homoserine acetate-lyase (L-homocysteine forming), encoded by bin31_IDBA_re-assembly_contigs.fa_assembly.RAST.CDS.1531 and bin31_IDBA_re-assembly_contigs.fa_assembly.RAST.CDS.1859. KEGG R02026; MetaNetX MNXR138033, MNXR95622.
- Acetyl-CoA + L-Homoserine => CoA + O-Acetyl-L-homoserine in the cytosol. Acetyl-CoA:L-homoserine O-acetyltransferase (EC 2.3.1.31), encoded by bin31_IDBA_re-assembly_contigs.fa_assembly.RAST.CDS.1860 and bin31_IDBA_re-assembly_contigs.fa_assembly.RAST.CDS.1860_mRNA. Rhea 13704; KEGG R01776; MetaNetX MNXR100736.
- H2S + O-Acetyl-L-homoserine => Acetate + Homocysteine in the cytosol. O-acetyl-L-homoserine:hydrogen sulfide S-(3-amino-3-carboxypropyl)transferase (EC 2.5.1.49, 4.2.99.10), encoded by bin31_IDBA_re-assembly_contigs.fa_assembly.RAST.CDS.1531 and bin31_IDBA_re-assembly_contigs.fa_assembly.RAST.CDS.1859. Rhea 27825; KEGG R01287; MetaNetX MNXR95631, MNXR138035.
- H2O + 2,3-diketo5-methylthio-1-phosphopentane => Phosphate + 1,2-dihydroxy-3-keto-5-methylthiopentene in the cytosol. 5-(methylthio)-2,3-dioxopentyl-phosphate phosphohydrolase (isomerizing) (EC 3.1.3.77), encoded by bin31_IDBA_re-assembly_contigs.fa_assembly.RAST.CDS.1942 and bin31_IDBA_re-assembly_contigs.fa_assembly.RAST.CDS.1942_mRNA. Rhea 21703, 21701; KEGG R07395; MetaNetX MNXR126089.
- 2,3-diketo5-methylthio-1-phosphopentane <=> 2-Hydroxy-3-keto-5-methylthiopentenyl-1-phosphate in the cytosol. 2,3-diketo-5-methylthiopentyl-1-phosphate keto---enol-isomerase (EC 3.1.3.77, 5.3.2.5), encoded by bin31_IDBA_re-assembly_contigs.fa_assembly.RAST.CDS.1942 and bin31_IDBA_re-assembly_contigs.fa_assembly.RAST.CDS.1942_mRNA. Rhea 18770, 18772; KEGG R07393; MetaNetX MNXR125982.
- H2O + 2-Hydroxy-3-keto-5-methylthiopentenyl-1-phosphate => Phosphate + 1,2-dihydroxy-3-keto-5-methylthiopentene in the cytosol. 2-hydroxy-5-(methylthio)-3-oxopent-1-enyl phosphate phosphohydrolase (EC 3.1.3.77, 3.1.3.87), encoded by bin31_IDBA_re-assembly_contigs.fa_assembly.RAST.CDS.1942 and bin31_IDBA_re-assembly_contigs.fa_assembly.RAST.CDS.1942_mRNA. Rhea 14484, 14482; KEGG R07394; MetaNetX MNXR94815.
- L-Cysteine + O-Succinyl-L-homoserine => Succinate + H+ + (2R)-2-azaniumyl-4-{[(2R)-2-azaniumyl-2-carboxylatoethyl]sulfanyl}butanoate in the cytosol. O-Succinyl-L-homoserine succinate-lyase (adding cysteine) (EC 2.5.1.48, 4.2.99.9), encoded by bin31_IDBA_re-assembly_contigs.fa_assembly.RAST.CDS.1531 and bin31_IDBA_re-assembly_contigs.fa_assembly.RAST.CDS.1859. Rhea 20398, 20400; KEGG R03260; MetaNetX MNXR104380.
- H2O + S-Adenosyl-homocysteine => Homocysteine + Adenosine in the cytosol. S-Adenosyl-L-homocysteine hydrolase (EC 3.3.1.1), no gene assigned. Rhea 21711; KEGG R00192; MetaNetX MNXR138021, MNXR95492.

Genes: bin31_IDBA_re-assembly_contigs.fa_assembly.RAST.CDS.1531, bin31_IDBA_re-assembly_contigs.fa_assembly.RAST.CDS.1859, bin31_IDBA_re-assembly_contigs.fa_assembly.RAST.CDS.1112_mRNA, bin31_IDBA_re-assembly_contigs.fa_assembly.RAST.CDS.1971_mRNA, bin31_IDBA_re-assembly_contigs.fa_assembly.RAST.CDS.1971, bin31_IDBA_re-assembly_contigs.fa_assembly.RAST.CDS.1112, bin31_IDBA_re-assembly_contigs.fa_assembly.RAST.CDS.1421_mRNA, bin31_IDBA_re-assembly_contigs.fa_assembly.RAST.CDS.1421, bin31_IDBA_re-assembly_contigs.fa_assembly.RAST.CDS.129_mRNA, bin31_IDBA_re-assembly_contigs.fa_assembly.RAST.CDS.979_mRNA, bin31_IDBA_re-assembly_contigs.fa_assembly.RAST.CDS.129, bin31_IDBA_re-assembly_contigs.fa_assembly.RAST.CDS.979, bin31_IDBA_re-assembly_contigs.fa_assembly.RAST.CDS.1860, bin31_IDBA_re-assembly_contigs.fa_assembly.RAST.CDS.1860_mRNA, bin31_IDBA_re-assembly_contigs.fa_assembly.RAST.CDS.1942, bin31_IDBA_re-assembly_contigs.fa_assembly.RAST.CDS.1942_mRNA, bin31_IDBA_re-assembly_contigs.fa_assembly.RAST.CDS.36, bin31_IDBA_re-assembly_contigs.fa_assembly.RAST.CDS.36_mRNA